A KEGG organism pathway
Organism: Streptomyces chengbuensis (Prokaryotes > Bacteria > Actinomycetota > Streptomyces)
Genes are placed on KEGG's reference pathway by orthology. The organism may not use every step.

Reaction sequence 1:
(1) Pyruvate => (S)-2-Acetolactate. (S)-2-Acetolactate + CO2 <=> 2 Pyruvate (R00226, EC 2.2.1.6). Catalysed by acetolactate synthase I/II/III large subunit: QRN89_12310, QRN89_24640; acetolactate synthase I/III small subunit: ilvN (QRN89_24645).
(2) (S)-2-Acetolactate <=> 3-Hydroxy-3-methyl-2-oxobutanoic acid (R05071, EC 1.1.1.86). Catalysed by ketol-acid reductoisomerase: ilvC (QRN89_24650).
(3) 3-Hydroxy-3-methyl-2-oxobutanoic acid => (R)-2,3-Dihydroxy-3-methylbutanoate. (R)-2,3-Dihydroxy-3-methylbutanoate + NADP+ <=> 3-Hydroxy-3-methyl-2-oxobutanoic acid + NADPH + H+ (R04440, EC 1.1.1.86). Catalysed by ketol-acid reductoisomerase: ilvC.
* Alternative to steps 2-3: (S)-2-Acetolactate => (R)-2,3-Dihydroxy-3-methylbutanoate. (R)-2,3-Dihydroxy-3-methylbutanoate + NADP+ <=> (S)-2-Acetolactate + NADPH + H+ (R04439, EC 1.1.1.86). Catalysed by ketol-acid reductoisomerase: ilvC.
(4) (R)-2,3-Dihydroxy-3-methylbutanoate => 3-Methyl-2-oxobutanoic acid. (R)-2,3-Dihydroxy-3-methylbutanoate <=> 3-Methyl-2-oxobutanoic acid + H2O (R04441, EC 4.2.1.9). Catalysed by dihydroxy-acid dehydratase: ilvD (QRN89_19765).
(5) 3-Methyl-2-oxobutanoic acid <=> L-Valine. L-Valine + 2-Oxoglutarate <=> 3-Methyl-2-oxobutanoic acid + L-Glutamate (R01214, EC 2.6.1.42). Catalysed by branched-chain amino acid aminotransferase: QRN89_05770, QRN89_24715.
(6) New starting compound: 2-Oxobutanoate => (S)-2-Aceto-2-hydroxybutanoate. Pyruvate + 2-Oxobutanoate <=> (S)-2-Aceto-2-hydroxybutanoate + CO2 (R08648, EC 2.2.1.6). Catalysed by acetolactate synthase I/II/III large subunit: QRN89_12310, QRN89_24640; acetolactate synthase I/III small subunit: ilvN.
(7) (S)-2-Aceto-2-hydroxybutanoate <=> (R)-3-Hydroxy-3-methyl-2-oxopentanoate (R05069, EC 1.1.1.86). Catalysed by ketol-acid reductoisomerase: ilvC.
(8) (R)-3-Hydroxy-3-methyl-2-oxopentanoate => (R)-2,3-Dihydroxy-3-methylpentanoate. (R)-2,3-Dihydroxy-3-methylpentanoate + NADP+ <=> (R)-3-Hydroxy-3-methyl-2-oxopentanoate + NADPH + H+ (R05068, EC 1.1.1.86). Catalysed by ketol-acid reductoisomerase: ilvC.
(9) (R)-2,3-Dihydroxy-3-methylpentanoate => (S)-3-Methyl-2-oxopentanoic acid. (R)-2,3-Dihydroxy-3-methylpentanoate <=> (S)-3-Methyl-2-oxopentanoic acid + H2O (R05070, EC 4.2.1.9). Catalysed by dihydroxy-acid dehydratase: ilvD.
(10) (S)-3-Methyl-2-oxopentanoic acid <=> L-Isoleucine. L-Isoleucine + 2-Oxoglutarate <=> (S)-3-Methyl-2-oxopentanoic acid + L-Glutamate (R02199, EC 2.6.1.42). Catalysed by branched-chain amino acid aminotransferase: QRN89_05770, QRN89_24715.

Reaction sequence 2:
(1) L-Aspartate => 4-Phospho-L-aspartate. ATP + L-Aspartate <=> ADP + 4-Phospho-L-aspartate (R00480, EC 2.7.2.4). Catalysed by aspartate kinase: QRN89_18955.
(2) 4-Phospho-L-aspartate => L-Aspartate 4-semialdehyde. L-Aspartate 4-semialdehyde + Orthophosphate + NADP+ <=> 4-Phospho-L-aspartate + NADPH + H+ (R02291, EC 1.2.1.11). Catalysed by aspartate-semialdehyde dehydrogenase: QRN89_11880, QRN89_18960.
(3) L-Aspartate 4-semialdehyde => (2S,4S)-4-Hydroxy-2,3,4,5-tetrahydrodipicolinate. L-Aspartate 4-semialdehyde + Pyruvate <=> (2S,4S)-4-Hydroxy-2,3,4,5-tetrahydrodipicolinate + H2O (R10147, EC 4.3.3.7). Catalysed by 4-hydroxy-tetrahydrodipicolinate synthase: dapA (QRN89_07720), QRN89_23565, dapA (QRN89_25655).
(4) (2S,4S)-4-Hydroxy-2,3,4,5-tetrahydrodipicolinate => 2,3,4,5-Tetrahydrodipicolinate. 2,3,4,5-Tetrahydrodipicolinate + NAD+ + H2O <=> (2S,4S)-4-Hydroxy-2,3,4,5-tetrahydrodipicolinate + NADH + H+ (R04198, EC 1.17.1.8). Catalysed by 4-hydroxy-tetrahydrodipicolinate reductase: dapB (QRN89_25630). Alternatively: 2,3,4,5-Tetrahydrodipicolinate + NADP+ + H2O <=> (2S,4S)-4-Hydroxy-2,3,4,5-tetrahydrodipicolinate + NADPH + H+ (R04199, EC 1.17.1.8). Catalysed by 4-hydroxy-tetrahydrodipicolinate reductase: dapB.
(5) 2,3,4,5-Tetrahydrodipicolinate => N-Succinyl-2-L-amino-6-oxoheptanedioate. Succinyl-CoA + 2,3,4,5-Tetrahydrodipicolinate + H2O <=> CoA + N-Succinyl-2-L-amino-6-oxoheptanedioate (R04365, EC 2.3.1.117). Catalysed by 2,3,4,5-tetrahydropyridine-2,6-dicarboxylate N-succinyltransferase: dapD (QRN89_07730).
(6) N-Succinyl-2-L-amino-6-oxoheptanedioate => N-Succinyl-LL-2,6-diaminoheptanedioate. N-Succinyl-LL-2,6-diaminoheptanedioate + 2-Oxoglutarate <=> N-Succinyl-2-L-amino-6-oxoheptanedioate + L-Glutamate (R04475, EC 2.6.1.17). Catalysed by acetylornithine/N-succinyldiaminopimelate aminotransferase: QRN89_05965; N-succinyldiaminopimelate aminotransferase: QRN89_18735.
(7) N-Succinyl-LL-2,6-diaminoheptanedioate => LL-2,6-Diaminoheptanedioate. N-Succinyl-LL-2,6-diaminoheptanedioate + H2O <=> Succinate + LL-2,6-Diaminoheptanedioate (R02734, EC 3.5.1.18). Catalysed by succinyl-diaminopimelate desuccinylase: dapE (QRN89_22600).
(8) LL-2,6-Diaminoheptanedioate <=> meso-2,6-Diaminoheptanedioate (R02735, EC 5.1.1.7). Catalysed by diaminopimelate epimerase: dapF (QRN89_25875).
(9) meso-2,6-Diaminoheptanedioate => L-Lysine. meso-2,6-Diaminoheptanedioate <=> L-Lysine + CO2 (R00451, EC 4.1.1.20). Catalysed by diaminopimelate decarboxylase: QRN89_03375, QRN89_13925, lysA (QRN89_23815), lysA (QRN89_27870).

Reaction sequence 3:
(1) 5-Phospho-alpha-D-ribose 1-diphosphate => 1-(5-Phospho-D-ribosyl)-ATP. 1-(5-Phospho-D-ribosyl)-ATP + Diphosphate <=> ATP + 5-Phospho-alpha-D-ribose 1-diphosphate (R01071, EC 2.4.2.17). Catalysed by ATP phosphoribosyltransferase: hisG (QRN89_05260).
(2) 1-(5-Phospho-D-ribosyl)-ATP => Phosphoribosyl-AMP. 1-(5-Phospho-D-ribosyl)-ATP + H2O <=> Phosphoribosyl-AMP + Diphosphate (R04035, EC 3.6.1.31). Catalysed by phosphoribosyl-ATP pyrophosphohydrolase: QRN89_05265.
(3) Phosphoribosyl-AMP => 5-(5-Phospho-D-ribosylaminoformimino)-1-(5-phosphoribosyl)-imidazole-4-carboxamide. Phosphoribosyl-AMP + H2O <=> 5-(5-Phospho-D-ribosylaminoformimino)-1-(5-phosphoribosyl)-imidazole-4-carboxamide (R04037, EC 3.5.4.19). Catalysed by phosphoribosyl-AMP cyclohydrolase: hisI (QRN89_08440).
(4) 5-(5-Phospho-D-ribosylaminoformimino)-1-(5-phosphoribosyl)-imidazole-4-carboxamide <=> N-(5'-Phospho-D-1'-ribulosylformimino)-5-amino-1-(5''-phospho-D-ribosyl)-4-imidazolecarboxamide (R04640, EC 5.3.1.16). Catalysed by phosphoribosyl isomerase A: priA (QRN89_08465).
(5) N-(5'-Phospho-D-1'-ribulosylformimino)-5-amino-1-(5''-phospho-D-ribosyl)-4-imidazolecarboxamide => D-erythro-1-(Imidazol-4-yl)glycerol 3-phosphate. N-(5'-Phospho-D-1'-ribulosylformimino)-5-amino-1-(5''-phospho-D-ribosyl)-4-imidazolecarboxamide + L-Glutamine <=> D-erythro-1-(Imidazol-4-yl)glycerol 3-phosphate + 1-(5'-Phosphoribosyl)-5-amino-4-imidazolecarboxamide + L-Glutamate (R04558, EC 4.3.2.10). Catalysed by imidazole glycerol-phosphate synthase subunit HisF: hisF (QRN89_08455); imidazole glycerol-phosphate synthase subunit HisH: hisH (QRN89_08470).
(6) D-erythro-1-(Imidazol-4-yl)glycerol 3-phosphate => 3-(Imidazol-4-yl)-2-oxopropyl phosphate. D-erythro-1-(Imidazol-4-yl)glycerol 3-phosphate <=> 3-(Imidazol-4-yl)-2-oxopropyl phosphate + H2O (R03457, EC 4.2.1.19). Catalysed by imidazoleglycerol-phosphate dehydratase: hisB (QRN89_08480).
(7) 3-(Imidazol-4-yl)-2-oxopropyl phosphate => L-Histidinol phosphate. L-Histidinol phosphate + 2-Oxoglutarate <=> 3-(Imidazol-4-yl)-2-oxopropyl phosphate + L-Glutamate (R03243, EC 2.6.1.9). Catalysed by histidinol-phosphate aminotransferase: cobC (QRN89_07580), QRN89_08485, hisC (QRN89_17410).
(8) L-Histidinol phosphate => L-Histidinol. L-Histidinol phosphate + H2O <=> L-Histidinol + Orthophosphate (R03013, EC 3.1.3.15). Catalysed by histidinol-phosphatase: hisN (QRN89_22970).
(9) L-Histidinol => L-Histidinal. L-Histidinol + NAD+ <=> L-Histidinal + NADH + H+ (R03012, EC 1.1.1.23). Catalysed by histidinol dehydrogenase: hisD (QRN89_08490).
(10) L-Histidinal => L-Histidine. L-Histidinal + H2O + NAD+ <=> L-Histidine + NADH + H+ (R01163, EC 1.1.1.23). Catalysed by histidinol dehydrogenase: hisD.

Reaction sequence 4:
(1) Glycerone phosphate <=> D-Glyceraldehyde 3-phosphate. D-Glyceraldehyde 3-phosphate <=> Glycerone phosphate (R01015, EC 5.3.1.1). Catalysed by triosephosphate isomerase (TIM): tpiA (QRN89_07870).
(2) D-Glyceraldehyde 3-phosphate <=> 3-Phospho-D-glyceroyl phosphate. D-Glyceraldehyde 3-phosphate + Orthophosphate + NAD+ <=> 3-Phospho-D-glyceroyl phosphate + NADH + H+ (R01061, EC 1.2.1.12). Catalysed by glyceraldehyde 3-phosphate dehydrogenase (phosphorylating): gap (QRN89_07880), gap (QRN89_26300), QRN89_33345.
(3) 3-Phospho-D-glyceroyl phosphate <=> 3-Phospho-D-glycerate. ATP + 3-Phospho-D-glycerate <=> ADP + 3-Phospho-D-glyceroyl phosphate (R01512, EC 2.7.2.3). Catalysed by phosphoglycerate kinase: QRN89_07875.
(4) 3-Phospho-D-glycerate <=> 2-Phospho-D-glycerate. 2-Phospho-D-glycerate <=> 3-Phospho-D-glycerate (R01518, EC 5.4.2.11). Catalysed by 2,3-bisphosphoglycerate-dependent phosphoglycerate mutase: QRN89_16125.
(5) 2-Phospho-D-glycerate <=> Phosphoenolpyruvate. 2-Phospho-D-glycerate <=> Phosphoenolpyruvate + H2O (R00658, EC 4.2.1.11). Catalysed by enolase 1/2/3: eno (QRN89_14050).
(6) Phosphoenolpyruvate => Pyruvate. ATP + Pyruvate <=> ADP + Phosphoenolpyruvate (R00200, EC 2.7.1.40). Catalysed by pyruvate kinase: pyk (QRN89_08200), pyk (QRN89_24180).

Reaction sequence 5:
(1) L-Aspartate => 4-Phospho-L-aspartate. Reaction R00480 (QRN89_18955), as in step 1 of reaction sequence 2.
(2) 4-Phospho-L-aspartate => L-Aspartate 4-semialdehyde. Reaction R02291 (QRN89_11880, QRN89_18960), as in step 2 of reaction sequence 2.
(3) L-Aspartate 4-semialdehyde => L-Homoserine. L-Homoserine + NAD+ <=> L-Aspartate 4-semialdehyde + NADH + H+ (R01773, EC 1.1.1.3). Catalysed by homoserine dehydrogenase: QRN89_23820. Alternatively: L-Homoserine + NADP+ <=> L-Aspartate 4-semialdehyde + NADPH + H+ (R01775, EC 1.1.1.3). Catalysed by homoserine dehydrogenase: QRN89_23820.
(4) L-Homoserine => O-Phospho-L-homoserine. ATP + L-Homoserine <=> ADP + O-Phospho-L-homoserine (R01771, EC 2.7.1.39). Catalysed by homoserine kinase: thrB (QRN89_23830).
(5) O-Phospho-L-homoserine => L-Threonine. O-Phospho-L-homoserine + H2O <=> L-Threonine + Orthophosphate (R01466, EC 4.2.3.1). Catalysed by threonine synthase: thrC (QRN89_15880), QRN89_22390, thrC (QRN89_23825).

Reaction sequence 6:
(1) L-Glutamate => N-Acetyl-L-glutamate. Acetyl-CoA + L-Glutamate <=> CoA + N-Acetyl-L-glutamate (R00259, EC 2.3.1.1). Catalysed by amino-acid N-acetyltransferase: QRN89_19655; glutamate N-acetyltransferase / amino-acid N-acetyltransferase: argJ (QRN89_05975); N-acetylglutamate synthase: QRN89_22575.
(2) N-Acetyl-L-glutamate => N-Acetyl-L-glutamate 5-phosphate. ATP + N-Acetyl-L-glutamate <=> ADP + N-Acetyl-L-glutamate 5-phosphate (R02649, EC 2.7.2.8). Catalysed by acetylglutamate kinase: argB (QRN89_05970).
(3) N-Acetyl-L-glutamate 5-phosphate => N-Acetyl-L-glutamate 5-semialdehyde. N-Acetyl-L-glutamate 5-semialdehyde + Orthophosphate + NADP+ <=> N-Acetyl-L-glutamate 5-phosphate + NADPH + H+ (R03443, EC 1.2.1.38). Catalysed by N-acetyl-gamma-glutamyl-phosphate reductase: argC (QRN89_05980).
(4) N-Acetyl-L-glutamate 5-semialdehyde => N-Acetylornithine. N-Acetylornithine + 2-Oxoglutarate <=> N-Acetyl-L-glutamate 5-semialdehyde + L-Glutamate (R02283, EC 2.6.1.11). Catalysed by acetylornithine/N-succinyldiaminopimelate aminotransferase: QRN89_05965.
(5) N-Acetylornithine => L-Ornithine. N-Acetylornithine + L-Glutamate <=> L-Ornithine + N-Acetyl-L-glutamate (R02282, EC 2.3.1.35). Catalysed by glutamate N-acetyltransferase / amino-acid N-acetyltransferase: argJ.

Reaction sequence 7:
(1) D-Fructose 6-phosphate + D-Glyceraldehyde 3-phosphate <=> D-Erythrose 4-phosphate + D-Xylulose 5-phosphate (R01067, EC 2.2.1.1). Catalysed by transketolase: tkt (QRN89_07820), tkt (QRN89_27040).
(2) D-Erythrose 4-phosphate + D-Fructose 6-phosphate <=> Sedoheptulose 7-phosphate + D-Glyceraldehyde 3-phosphate. Sedoheptulose 7-phosphate + D-Glyceraldehyde 3-phosphate <=> D-Erythrose 4-phosphate + D-Fructose 6-phosphate (R08575, EC 2.2.1.2). Catalysed by transaldolase: tal (QRN89_07825).
(3) Sedoheptulose 7-phosphate + D-Glyceraldehyde 3-phosphate <=> D-Ribose 5-phosphate + D-Xylulose 5-phosphate (R01641, EC 2.2.1.1). Catalysed by transketolase: tkt.
(4) D-Xylulose 5-phosphate <=> D-Ribulose 5-phosphate. D-Ribulose 5-phosphate <=> D-Xylulose 5-phosphate (R01529, EC 5.1.3.1). Catalysed by ribulose-phosphate 3-epimerase: rpe (QRN89_05395).
(5) D-Ribulose 5-phosphate <=> D-Ribose 5-phosphate. D-Ribose 5-phosphate <=> D-Ribulose 5-phosphate (R01056, EC 5.3.1.6). Catalysed by ribose 5-phosphate isomerase B: QRN89_11815.

Reaction sequence 8:
(1) 3-Phospho-D-glycerate <=> 3-Phosphonooxypyruvate. 3-Phospho-D-glycerate + NAD+ <=> 3-Phosphonooxypyruvate + NADH + H+ (R01513, EC 1.1.1.95). Catalysed by D-3-phosphoglycerate dehydrogenase / 2-oxoglutarate reductase: QRN89_10010, serA (QRN89_24655).
(2) 3-Phosphonooxypyruvate <=> O-Phospho-L-serine. O-Phospho-L-serine + 2-Oxoglutarate <=> 3-Phosphonooxypyruvate + L-Glutamate (R04173, EC 2.6.1.52). Catalysed by phosphoserine aminotransferase: serC (QRN89_15580).
(3) O-Phospho-L-serine => L-Serine. O-Phospho-L-serine + H2O <=> L-Serine + Orthophosphate (R00582, EC 3.1.3.3). Catalysed by phosphoserine phosphatase: serB (QRN89_07310).

Reaction sequence 9:
(1) Oxaloacetate + Acetyl-CoA => Citrate. Citrate + CoA <=> Acetyl-CoA + H2O + Oxaloacetate (R00351, EC 2.3.3.1). Catalysed by citrate synthase: QRN89_12225, QRN89_15480, QRN89_26070, QRN89_26075.
(2) Citrate => Isocitrate. Citrate <=> cis-Aconitate + H2O (R01325, EC 4.2.1.3). Catalysed by aconitate hydratase A / 2-methylisocitrate dehydratase: acnA (QRN89_26705). Then: Isocitrate <=> cis-Aconitate + H2O (R01900, EC 4.2.1.3). Catalysed by aconitate hydratase A / 2-methylisocitrate dehydratase: acnA. Alternatively: Citrate <=> Isocitrate (R01324, EC 4.2.1.3). Catalysed by aconitate hydratase A / 2-methylisocitrate dehydratase: acnA.
(3) Isocitrate => 2-Oxoglutarate. Isocitrate + NADP+ <=> Oxalosuccinate + NADPH + H+ (R01899, EC 1.1.1.42). Catalysed by isocitrate dehydrogenase: QRN89_03440. Then: Oxalosuccinate <=> 2-Oxoglutarate + CO2 (R00268, EC 1.1.1.42). Catalysed by isocitrate dehydrogenase: QRN89_03440. Alternatively: Isocitrate + NADP+ <=> 2-Oxoglutarate + CO2 + NADPH + H+ (R00267, EC 1.1.1.42). Catalysed by isocitrate dehydrogenase: QRN89_03440.

Reaction sequence 10:
(1) L-Glutamate => L-Glutamyl 5-phosphate. ATP + L-Glutamate <=> ADP + L-Glutamyl 5-phosphate (R00239, EC 2.7.2.11). Catalysed by glutamate 5-kinase: proB (QRN89_11580).
(2) L-Glutamyl 5-phosphate => L-Glutamate 5-semialdehyde. L-Glutamate 5-semialdehyde + Orthophosphate + NADP+ <=> L-Glutamyl 5-phosphate + NADPH + H+ (R03313, EC 1.2.1.41). Catalysed by glutamate-5-semialdehyde dehydrogenase: QRN89_11570.
(3) L-Glutamate 5-semialdehyde => (S)-1-Pyrroline-5-carboxylate. L-Glutamate 5-semialdehyde <=> (S)-1-Pyrroline-5-carboxylate + H2O (R03314). Non-enzymatic.
(4) (S)-1-Pyrroline-5-carboxylate => L-Proline. L-Proline + NADP+ <=> (S)-1-Pyrroline-5-carboxylate + NADPH + H+ (R01251, EC 1.5.1.2). Catalysed by pyrroline-5-carboxylate reductase: proC (QRN89_19805).

Reaction sequence 11:
(1) Carbamoyl phosphate + L-Ornithine => L-Citrulline. Carbamoyl phosphate + L-Ornithine <=> Orthophosphate + L-Citrulline (R01398, EC 2.1.3.3). Catalysed by ornithine carbamoyltransferase: argF (QRN89_26270), argF (QRN89_26575).
(2) L-Citrulline + L-Aspartate => N-(L-Arginino)succinate. ATP + L-Citrulline + L-Aspartate <=> AMP + Diphosphate + N-(L-Arginino)succinate (R01954, EC 6.3.4.5). Catalysed by argininosuccinate synthase: QRN89_05930.
(3) N-(L-Arginino)succinate => L-Arginine + Fumarate. N-(L-Arginino)succinate <=> Fumarate + L-Arginine (R01086, EC 4.3.2.1). Catalysed by argininosuccinate lyase: argH (QRN89_05925).

Reaction sequence 12:
(1) L-Serine + L-Homocysteine => L-Cystathionine. L-Serine + L-Homocysteine <=> L-Cystathionine + H2O (R01290, EC 4.2.1.22). Catalysed by cystathionine beta-synthase: QRN89_13975.
(2) L-Cystathionine => L-Cysteine. L-Cystathionine + H2O <=> L-Cysteine + Ammonia + 2-Oxobutanoate (R01001, EC 4.4.1.1). Catalysed by cystathionine gamma-lyase: QRN89_17470.

Reaction sequence 13 (genes listed for only part of it):
(1) L-Aspartate => 4-Phospho-L-aspartate. Reaction R00480 (QRN89_18955), as in step 1 of reaction sequence 2.
(2) 4-Phospho-L-aspartate => L-Aspartate 4-semialdehyde. Reaction R02291 (QRN89_11880, QRN89_18960), as in step 2 of reaction sequence 2.
(3) L-Aspartate 4-semialdehyde => L-Homoserine. Reaction R01773 (QRN89_23820), as in step 3 of reaction sequence 5. Alternatively: Reaction R01775 (QRN89_23820), as in step 3 of reaction sequence 5.
(4) L-Homoserine => O-Succinyl-L-homoserine. Reaction R01777. No gene is listed for this step.
(5) O-Succinyl-L-homoserine => L-Cystathionine. O-Succinyl-L-homoserine + L-Cysteine <=> L-Cystathionine + Succinate (R03260, EC 2.5.1.48). Catalysed by cystathionine gamma-synthase: QRN89_01350, QRN89_21870.
(6) From the product of step 3: L-Homoserine => O-Phospho-L-homoserine. Reaction R01771 (thrB), as in step 4 of reaction sequence 5.
(7) O-Phospho-L-homoserine => L-Cystathionine. Reaction R13363. No gene is listed for this step.
(8) L-Cystathionine => L-Homocysteine. L-Cystathionine + H2O <=> L-Homocysteine + Ammonia + Pyruvate (R01286, EC 4.4.1.13). Catalysed by cysteine-S-conjugate beta-lyase: QRN89_18775.
(9) L-Homocysteine => L-Methionine. 5-Methyltetrahydrofolate + L-Homocysteine <=> Tetrahydrofolate + L-Methionine (R00946, EC 2.1.1.13). Catalysed by 5-methyltetrahydrofolate--homocysteine methyltransferase: metH (QRN89_06385).

Reaction sequence 14 (genes listed for only part of it):
(1) Phosphoenolpyruvate + D-Erythrose 4-phosphate => 2-Dehydro-3-deoxy-D-arabino-heptonate 7-phosphate. Phosphoenolpyruvate + D-Erythrose 4-phosphate + H2O <=> 2-Dehydro-3-deoxy-D-arabino-heptonate 7-phosphate + Orthophosphate (R01826, EC 2.5.1.54). Catalysed by 3-deoxy-7-phosphoheptulonate synthase: QRN89_08835, QRN89_26460.
(2) 2-Dehydro-3-deoxy-D-arabino-heptonate 7-phosphate => 3-Dehydroquinate. 2-Dehydro-3-deoxy-D-arabino-heptonate 7-phosphate <=> 3-Dehydroquinate + Orthophosphate (R03083, EC 4.2.3.4). Catalysed by 3-dehydroquinate synthase: aroB (QRN89_05520).
(3) 3-Dehydroquinate => 3-Dehydroshikimate. 3-Dehydroquinate <=> 3-Dehydroshikimate + H2O (R03084, EC 4.2.1.10). Catalysed by 3-dehydroquinate dehydratase II: aroQ (QRN89_05515).
(4) 3-Dehydroshikimate => Shikimate. Reaction R02413. No gene is listed for this step.
(5) Shikimate => Shikimate 3-phosphate. ATP + Shikimate <=> ADP + Shikimate 3-phosphate (R02412, EC 2.7.1.71). Catalysed by shikimate kinase: QRN89_05525.
(6) Shikimate 3-phosphate => 5-O-(1-Carboxyvinyl)-3-phosphoshikimate. Phosphoenolpyruvate + Shikimate 3-phosphate <=> Orthophosphate + 5-O-(1-Carboxyvinyl)-3-phosphoshikimate (R03460, EC 2.5.1.19). Catalysed by 3-phosphoshikimate 1-carboxyvinyltransferase: aroA (QRN89_22990).
(7) 5-O-(1-Carboxyvinyl)-3-phosphoshikimate => Chorismate. 5-O-(1-Carboxyvinyl)-3-phosphoshikimate <=> Chorismate + Orthophosphate (R01714, EC 4.2.3.5). Catalysed by chorismate synthase: aroC (QRN89_05530), aroC (QRN89_26490).

Reaction sequence 15:
(1) Chorismate => Anthranilate. Chorismate + Ammonia <=> Anthranilate + Pyruvate + H2O (R00985, EC 4.1.3.27). Catalysed by anthranilate synthase component I: QRN89_08435. Alternatively: Chorismate + L-Glutamine <=> Anthranilate + Pyruvate + L-Glutamate (R00986, EC 4.1.3.27). Catalysed by anthranilate synthase component I: QRN89_08435.
(2) Anthranilate => N-(5-Phospho-D-ribosyl)anthranilate. N-(5-Phospho-D-ribosyl)anthranilate + Diphosphate <=> Anthranilate + 5-Phospho-alpha-D-ribose 1-diphosphate (R01073, EC 2.4.2.18). Catalysed by anthranilate phosphoribosyltransferase: trpD (QRN89_08965).
(3) N-(5-Phospho-D-ribosyl)anthranilate <=> 1-(2-Carboxyphenylamino)-1-deoxy-D-ribulose 5-phosphate (R03509, EC 5.3.1.24). Catalysed by phosphoribosylanthranilate isomerase: QRN89_15310; phosphoribosyl isomerase A: priA.
(4) 1-(2-Carboxyphenylamino)-1-deoxy-D-ribulose 5-phosphate => Indoleglycerol phosphate. 1-(2-Carboxyphenylamino)-1-deoxy-D-ribulose 5-phosphate <=> Indoleglycerol phosphate + CO2 + H2O (R03508, EC 4.1.1.48). Catalysed by indole-3-glycerol phosphate synthase: trpC (QRN89_08415).
(5) Indoleglycerol phosphate => L-Tryptophan. L-Serine + Indoleglycerol phosphate <=> L-Tryptophan + D-Glyceraldehyde 3-phosphate + H2O (R02722, EC 4.2.1.20). Catalysed by tryptophan synthase alpha chain: trpA (QRN89_08405); tryptophan synthase beta chain: trpB (QRN89_08410).

Reaction sequence 16:
(1) Chorismate <=> Prephenate (R01715, EC 5.4.99.5). Catalysed by chorismate mutase: QRN89_08230; chorismate mutase: QRN89_21095; chorismate mutase: aroH (QRN89_07020).
(2) Prephenate => Phenylpyruvate. Prephenate <=> Phenylpyruvate + H2O + CO2 (R01373, EC 4.2.1.51). Catalysed by prephenate dehydratase: pheA (QRN89_17285).
(3) Phenylpyruvate => L-Phenylalanine. L-Phenylalanine + 2-Oxoglutarate <=> Phenylpyruvate + L-Glutamate (R00694, EC 2.6.1.1, 2.6.1.9). Catalysed by aspartate aminotransferase: QRN89_20585; histidinol-phosphate aminotransferase: cobC, QRN89_08485, hisC.

Reaction sequence 17:
(1) Chorismate => Prephenate. Reaction R01715 (QRN89_08230, QRN89_21095, aroH), as in step 1 of reaction sequence 16.
(2) Prephenate => 3-(4-Hydroxyphenyl)pyruvate. Prephenate + NAD+ <=> 3-(4-Hydroxyphenyl)pyruvate + CO2 + NADH + H+ (R01728, EC 1.3.1.12). Catalysed by prephenate dehydrogenase: QRN89_07015.
(3) 3-(4-Hydroxyphenyl)pyruvate => L-Tyrosine. L-Tyrosine + 2-Oxoglutarate <=> 3-(4-Hydroxyphenyl)pyruvate + L-Glutamate (R00734, EC 2.6.1.1, 2.6.1.9). Catalysed by aspartate aminotransferase: QRN89_20585; histidinol-phosphate aminotransferase: cobC, QRN89_08485, hisC.

Reaction sequence 18 (genes listed for only part of it):
(1) Pyruvate => (R)-2-Methylmalate. Reaction R07399. No gene is listed for this step.
(2) (R)-2-Methylmalate => 2-Methylmaleate. (R)-2-Methylmalate <=> 2-Methylmaleate + H2O (R03896, EC 4.2.1.35). Catalysed by 3-isopropylmalate/(R)-2-methylmalate dehydratase large subunit: leuC (QRN89_23700), leuC (QRN89_24900); 3-isopropylmalate/(R)-2-methylmalate dehydratase small subunit: leuD (QRN89_24905).
(3) 2-Methylmaleate => D-erythro-3-Methylmalate. 2-Methylmaleate + H2O <=> D-erythro-3-Methylmalate (R03898, EC 4.2.1.35). Catalysed by 3-isopropylmalate/(R)-2-methylmalate dehydratase large subunit: leuC; 3-isopropylmalate/(R)-2-methylmalate dehydratase small subunit: leuD.
(4) D-erythro-3-Methylmalate => 2-Oxobutanoate. 2-Oxobutanoate + CO2 + NADH + H+ <=> D-erythro-3-Methylmalate + NAD+ (R00994, EC 1.1.1.85). Catalysed by 3-isopropylmalate dehydrogenase: QRN89_23690, QRN89_24710.

Reaction sequence 19 (genes listed for only part of it):
(1) D-Ribulose 5-phosphate + Formaldehyde <=> D-arabino-Hex-3-ulose 6-phosphate. Reaction R05338. No gene is listed for this step.
(2) D-arabino-Hex-3-ulose 6-phosphate <=> D-Fructose 6-phosphate. Reaction R05339. No gene is listed for this step.
(3) D-Fructose 6-phosphate <=> D-Fructose 1,6-bisphosphate. ATP + D-Fructose 6-phosphate <=> ADP + D-Fructose 1,6-bisphosphate (R00756, EC 2.7.1.11). Catalysed by ATP-dependent phosphofructokinase / diphosphate-dependent phosphofructokinase: QRN89_04395, QRN89_08845, QRN89_24195.
(4) D-Fructose 1,6-bisphosphate <=> D-Glyceraldehyde 3-phosphate. D-Fructose 1,6-bisphosphate <=> Glycerone phosphate + D-Glyceraldehyde 3-phosphate (R01068, EC 4.1.2.13). Catalysed by fructose-bisphosphate aldolase, class II: QRN89_02815, fbaA (QRN89_18770).

Further reactions:
* L-Threonine => 2-Oxobutanoate. L-Threonine <=> 2-Oxobutanoate + Ammonia (R00996, EC 4.3.1.19). Catalysed by threonine dehydratase: ilvA (QRN89_21895).
* L-Methionine => S-Adenosyl-L-methionine. Orthophosphate + Diphosphate + S-Adenosyl-L-methionine <=> ATP + L-Methionine + H2O (R00177, EC 2.5.1.6). Catalysed by S-adenosylmethionine synthetase: metK (QRN89_05425).
* L-Arginine => L-Ornithine + Urea. L-Arginine + H2O <=> L-Ornithine + Urea (R00551, EC 3.5.3.1). Catalysed by arginase: QRN89_26930.
* L-Arogenate => L-Phenylalanine. L-Arogenate <=> L-Phenylalanine + H2O + CO2 (R00691, EC 4.2.1.51). Catalysed by prephenate dehydratase: pheA.
* D-Ribose 5-phosphate => 5-Phospho-alpha-D-ribose 1-diphosphate. ATP + D-Ribose 5-phosphate <=> AMP + 5-Phospho-alpha-D-ribose 1-diphosphate (R01049, EC 2.7.6.1). Catalysed by ribose-phosphate pyrophosphokinase: QRN89_14220.
* L-Aspartate 4-semialdehyde => L-2,4-Diaminobutanoate. L-Glutamate + L-Aspartate 4-semialdehyde <=> 2-Oxoglutarate + L-2,4-Diaminobutanoate (R06977, EC 2.6.1.76). Catalysed by diaminobutyrate-2-oxoglutarate transaminase: ectB (QRN89_07605), QRN89_25905.
* Pyruvate => Oxaloacetate. ATP + Pyruvate + HCO3- <=> ADP + Orthophosphate + Oxaloacetate (R00344, EC 6.4.1.1). Catalysed by pyruvate carboxylase: QRN89_34210.
* 3-Methyl-2-oxobutanoic acid => alpha-Isopropylmalate. alpha-Isopropylmalate + CoA <=> Acetyl-CoA + 3-Methyl-2-oxobutanoic acid + H2O (R01213, EC 2.3.3.13). Catalysed by 2-isopropylmalate synthase: leuA (QRN89_11305), QRN89_23650, cimA (QRN89_24750).
* alpha-Isopropylmalate => (2R,3S)-3-Isopropylmalate. (2R,3S)-3-Isopropylmalate <=> alpha-Isopropylmalate (R10170, EC 4.2.1.33). Catalysed by 3-isopropylmalate/(R)-2-methylmalate dehydratase large subunit: leuC; 3-isopropylmalate/(R)-2-methylmalate dehydratase small subunit: leuD.
* (2R,3S)-3-Isopropylmalate => 4-Methyl-2-oxopentanoate. (2R,3S)-3-Isopropylmalate + NAD+ <=> 4-Methyl-2-oxopentanoate + CO2 + NADH + H+ (R10052, EC 1.1.1.85). Catalysed by 3-isopropylmalate dehydrogenase: QRN89_23690, QRN89_24710.
* L-Aspartate <=> Oxaloacetate. L-Aspartate + 2-Oxoglutarate <=> Oxaloacetate + L-Glutamate (R00355, EC 2.6.1.1). Catalysed by aspartate aminotransferase: QRN89_20585.
* L-Aspartate => L-Asparagine. ATP + L-Aspartate + L-Glutamine + H2O <=> AMP + Diphosphate + L-Asparagine + L-Glutamate (R00578, EC 6.3.5.4). Catalysed by asparagine synthase (glutamine-hydrolysing): asnB (QRN89_26455), asnB (QRN89_30480).
* L-Glutamate => L-Glutamine. ATP + L-Glutamate + Ammonia <=> ADP + Orthophosphate + L-Glutamine (R00253, EC 6.3.1.2). Catalysed by glutamine synthetase: QRN89_05380, QRN89_06175, glnA (QRN89_09230), glnII (QRN89_09300), QRN89_09445.
* L-Glutamine => L-Glutamate. 2 L-Glutamate + NADP+ <=> L-Glutamine + 2-Oxoglutarate + NADPH + H+ (R00114, EC 1.4.1.13). Catalysed by glutamate synthase (NADPH) large chain: gltB (QRN89_08350); glutamate synthase (NADPH) small chain: QRN89_02120, QRN89_08345.
* L-Threonine <=> Glycine. L-Threonine <=> Glycine + Acetaldehyde (R00751, EC 4.1.2.48). Catalysed by threonine aldolase: QRN89_03725, QRN89_04125.
* Glycine <=> L-Serine. 5,10-Methylenetetrahydrofolate + Glycine + H2O <=> Tetrahydrofolate + L-Serine (R00945, EC 2.1.2.1). Catalysed by glycine hydroxymethyltransferase: glyA (QRN89_03715), glyA (QRN89_21345), glyA (QRN89_23875), glyA (QRN89_24435).
* L-Serine => Pyruvate. L-Serine <=> Pyruvate + Ammonia (R00220, EC 4.3.1.17, 4.3.1.19). Catalysed by L-serine dehydratase: QRN89_24430; threonine dehydratase: ilvA.
* 2-Oxoglutarate <=> L-Glutamate. L-Alanine + 2-Oxoglutarate <=> Pyruvate + L-Glutamate (R00258, EC 2.6.1.2). Catalysed by alanine-synthesizing transaminase: QRN89_08020, QRN89_21990.
* (S)-1-Pyrroline-5-carboxylate => L-Proline. L-Proline + NAD+ <=> (S)-1-Pyrroline-5-carboxylate + NADH + H+ (R01248, EC 1.5.1.2). Catalysed by pyrroline-5-carboxylate reductase: proC.
* L-Histidinol => L-Histidine. L-Histidinol + 2 NAD+ + H2O <=> L-Histidine + 2 NADH + 2 H+ (R01158, EC 1.1.1.23). Catalysed by histidinol dehydrogenase: hisD.
* L-Leucine <=> 4-Methyl-2-oxopentanoate. L-Leucine + 2-Oxoglutarate <=> 4-Methyl-2-oxopentanoate + L-Glutamate (R01090, EC 2.6.1.42). Catalysed by branched-chain amino acid aminotransferase: QRN89_05770, QRN89_24715.

This pathway is Biosynthesis of amino acids - Streptomyces chengbuensis.
KEGG pathway sche01230
Class: Pathway map

Modules complete in this genome:
* Valine/isoleucine biosynthesis, pyruvate => valine / 2-oxobutanoate => isoleucine (M00019)
* Serine biosynthesis, glycerate-3P => serine (M00020)
* Histidine biosynthesis, PRPP => histidine (M00026)
* Ornithine biosynthesis, glutamate => ornithine (M00028)
* Ectoine biosynthesis, aspartate => ectoine (M00033)
* Cysteine biosynthesis, homocysteine + serine => cysteine (M00338)
* Citrate cycle, first carbon oxidation, oxaloacetate => 2-oxoglutarate (M00010)
* Glycolysis, core module involving three-carbon compounds (M00002)
* PRPP biosynthesis, ribose-5P => PRPP (M00005)
* Pentose phosphate pathway, non-oxidative phase, fructose-6P => ribose-5P (M00007)
* Proline biosynthesis, glutamate => proline (M00015)
* Lysine biosynthesis, succinyl-DAP pathway, aspartate => lysine (M00016)
* Threonine biosynthesis, aspartate => homoserine => threonine (M00018)
* Isoleucine biosynthesis, threonine => 2-oxobutanoate => isoleucine (M00570)
* Leucine biosynthesis, 2-oxoisovalerate => 2-oxoisocaproate (M00432)
* Arginine biosynthesis, ornithine => arginine (M00844)
